One subsystem of AGORA 1.03 Gordonia terrae C-6, a genome-scale metabolic model of Gordonia terrae C-6: 24 reactions and 33 genes.

1. Aconitase, EC 4.2.1.3
   Citrate <-> Isocitrate  (cytosol)
   Genes: 1316928.3.peg.565

2. aconitase (half-reaction B, Isocitrate hydro-lyase), EC 4.2.1.3
   cis-Aconitate + H2O <-> Isocitrate  (cytosol)
   Genes: (g.31992.CDS.267) and (g.31992.CDS.267)

3. Isocitrate Dehydrogenase (NADP)
   Isocitrate + NADP+ -> 2-Oxoglutarate + CO2 + NADPH  (cytosol)
   Genes: 1316928.3.peg.318

4. 2-oxoglutarate dehydrogenase
   2-Oxoglutarate + H+ + Thiamine diphosphate -> 3-Carboxy-1-hydroxypropyl-ThPP + CO2  (cytosol)
   Genes: g.31992.CDS.2749

5. 3-Carboxy-1-hydroxypropyl-ThPP:lipoamide
   3-Carboxy-1-hydroxypropyl-ThPP + lipoamide <-> S-Succinyldihydrolipoamide + Thiamine diphosphate  (cytosol)
   Genes: g.31992.CDS.2749

6. Isocitrate lyase, EC 4.1.3.1
   Isocitrate -> glyoxylate + Succinate  (cytosol)
   Genes: 1316928.3.peg.2407

7. succinate dehydrogenase, EC 1.3.5.1
   FAD + Succinate <-> FADH2 + Fumarate  (cytosol)
   Genes: ((g.31992.CDS.1608)) or ((g.31992.CDS.1954)) or ((g.31992.CDS.1399 or g.31992.CDS.1035) and (g.31992.CDS.3016 or g.31992.CDS.1822 or g.31992.CDS.1340 or g.31992.CDS.565))

8. fumarate reductase
   Fumarate + Menaquinol 8 -> Menaquinone 8 + Succinate  (cytosol)
   Genes: (1316928.3.peg.1465 and 1316928.3.peg.1466 and 1316928.3.peg.1467 and 1316928.3.peg.1468) or (1316928.3.peg.1961 and 1316928.3.peg.1962 and 1316928.3.peg.1963)

9. Malate dehydrogenase (menaquinone 8 as acceptor)
   (S)-malate(2-) + Menaquinone 8 -> Menaquinol 8 + Oxaloacetate  (cytosol)
   Genes: 1316928.3.peg.1017

10. Malate Dehydrogenase, EC 1.1.1.299, 1.1.1.37
   (S)-malate(2-) + NAD+ <-> H+ + NADH + Oxaloacetate  (cytosol)
   Genes: 1316928.3.peg.3432

11. ITP oxaloacetate carboxy lyase adding ITP phosphoenolpyruvate forming, irreversible
   ITP(3-) + Oxaloacetate -> CO2 + IDP(3-) + Phosphoenolpyruvate  (cytosol)
   Genes: g.31992.CDS.37

12. Oxaloacetate synthase, reversible
   Citrate + CoA + H+ <-> Acetyl-CoA + H2O + Oxaloacetate  (cytosol)
   Genes: 1316928.3.peg.4464 or 1316928.3.peg.4476

13. succinate dehydrogenase (irreversible) (menaquinone8)
   Menaquinone 8 + Succinate -> Fumarate + Menaquinol 8  (cytosol)
   Genes: (1316928.3.peg.1465 and 1316928.3.peg.1466 and 1316928.3.peg.1467 and 1316928.3.peg.1468) or (1316928.3.peg.1961 and 1316928.3.peg.1962 and 1316928.3.peg.1963)

14. fumarate reductase, EC 1.3.99.1
   2-Demethylmenaquinol 8 + Fumarate -> 2-Demethylmenaquinone 8 + Succinate  (cytosol)
   Genes: (1316928.3.peg.1465 and 1316928.3.peg.1466 and 1316928.3.peg.1467 and 1316928.3.peg.1468) or (1316928.3.peg.1961 and 1316928.3.peg.1962 and 1316928.3.peg.1963)

15. succinate dehydrogenase (irreversible)
   Ubiquinone-8 + Succinate -> Fumarate + Ubiquinol-8  (cytosol)
   Genes: (1316928.3.peg.1465 and 1316928.3.peg.1466 and 1316928.3.peg.1467 and 1316928.3.peg.1468) or (1316928.3.peg.1961 and 1316928.3.peg.1962 and 1316928.3.peg.1963)

16. fumarate reductase
   Fumarate + Ubiquinol-8 -> Ubiquinone-8 + Succinate  (cytosol)

17. succinyl-CoA synthetase (ADP-forming), EC 6.2.1.5
   ATP + CoA + Succinate <-> ADP + phosphate + Succinyl-CoA  (cytosol)
   Genes: 1316928.3.peg.3236 or 1316928.3.peg.3237

18. succinyl-CoA:enzyme N6-(dihydrolipoyl)lysine S-succinyltransferase, irreversible
   dihydrolipoamide + Succinyl-CoA -> S-Succinyldihydrolipoamide + CoA  (cytosol)
   Genes: g.31992.CDS.4 or g.31992.CDS.2749

19. Fumarase, EC 4.2.1.2
   Fumarate + H2O <-> (S)-malate(2-)  (cytosol)
   Genes: 1316928.3.peg.1388 or 1316928.3.peg.1389

20. (S)-Malate:FAD oxidoreductase, irreversible
   FAD + (S)-malate(2-) -> FADH2 + Oxaloacetate  (cytosol)
   Genes: g.31992.CDS.1887

21. Malate dehydrogenase (ubiquinone 8 as acceptor)
   (S)-malate(2-) + Ubiquinone-8 -> Oxaloacetate + Ubiquinol-8  (cytosol)
   Genes: 1316928.3.peg.1017

22. aconitase (half-reaction A, Citrate hydro-lyase), EC 4.2.1.3
   Citrate <-> cis-Aconitate + H2O  (cytosol)
   Genes: (g.31992.CDS.267) and (g.31992.CDS.267)

23. Citrate Lyase, EC 4.1.3.6
   Citrate -> acetate + Oxaloacetate  (cytosol)
   Genes: g.31992.CDS.4027 or g.31992.CDS.2942

24. succinate dehyrdogenase
   FADH2 + Ubiquinone-8 <-> FAD + Ubiquinol-8  (cytosol)
   Genes: ((g.31992.CDS.565 or g.31992.CDS.1340 or g.31992.CDS.1822 or g.31992.CDS.3016) and (g.31992.CDS.1035 or g.31992.CDS.1399)) or ((g.31992.CDS.1608)) or ((g.31992.CDS.1954))

Genes: g.31992.CDS.2749, 1316928.3.peg.565, g.31992.CDS.267, g.31992.CDS.4027, g.31992.CDS.2942, 1316928.3.peg.1465, 1316928.3.peg.1466, 1316928.3.peg.1467, 1316928.3.peg.1468, 1316928.3.peg.1961, 1316928.3.peg.1962, 1316928.3.peg.1963, 1316928.3.peg.1388, 1316928.3.peg.1389, 1316928.3.peg.318, 1316928.3.peg.2407, g.31992.CDS.1887, 1316928.3.peg.3432, 1316928.3.peg.1017, g.31992.CDS.37, 1316928.3.peg.4464, 1316928.3.peg.4476, g.31992.CDS.1608, g.31992.CDS.1954, g.31992.CDS.1399, g.31992.CDS.1035, g.31992.CDS.3016, g.31992.CDS.1822, g.31992.CDS.1340, g.31992.CDS.565, 1316928.3.peg.3236, 1316928.3.peg.3237, g.31992.CDS.4

Subsystem: Citric acid cycle